One subsystem of Pseudomonas_E_yamanorum_MAG_01__testmultiplegenomes_RAST_fbamodel_SEED_model (TheMEMOLab/SalmonMicrobialGenomeAtlas_SMGA), a genome-scale metabolic model of an organism or community that the file does not name: 9 reactions and 5 genes.
The model file names no subsystems; reactions are grouped by the subsystem or pathway that their identifiers have in BiGG, VMH, KEGG or MetaCyc, so a group may be only a fragment of its pathway.

- ATP + 6-hydroxymethyl dihydropterin -> AMP + H+ + 2-Amino-4-hydroxy-6-hydroxymethyl-7-8-dihydropteridinediphosphate in the cytosol_0. ATP 2 amino 4 hydroxy 6 hydroxymethyl 7 8 dihydropteridine 6 pyrophosphotransferase (EC 2.7.6.3), encoded by Pseudomonas_E_yamanorum_MAG_01__testmultiplegenomes.RAST.CDS.2339.
- ABEE + 2-Amino-4-hydroxy-6-hydroxymethyl-7-8-dihydropteridinediphosphate -> PPi + H+ + Dihydropteroate in the cytosol_0. 2 amino 4 hydroxy 6 hydroxymethyl 7 8 dihydropteridine diphosphate 4 aminobenzoate 2 amino 4 hydroxydihydropteridine 6 methenyltransferase (EC 2.5.1.15), encoded by Pseudomonas_E_yamanorum_MAG_01__testmultiplegenomes.RAST.CDS.2357 or Pseudomonas_E_yamanorum_MAG_01__testmultiplegenomes.RAST.CDS.2339.
- ABEE + 6-hydroxymethyl dihydropterin <-> H2O + Dihydropteroate in the cytosol_0. 2 amino 4 hydroxy 6 hydroxymethyl 7 8 dihydropteridine 4 aminobenzoate 2 amino 4 hydroxydihydropteridine 6 methenyltransferase (EC 2.5.1.15), encoded by Pseudomonas_E_yamanorum_MAG_01__testmultiplegenomes.RAST.CDS.2357 or Pseudomonas_E_yamanorum_MAG_01__testmultiplegenomes.RAST.CDS.2339.
- L-Glutamine + Chorismate <-> L-Glutamate + ADC in the cytosol_0. chorismate:L-glutamine aminotransferase (EC 2.6.1.85), encoded by Pseudomonas_E_yamanorum_MAG_01__testmultiplegenomes.RAST.CDS.1963.
- H2O + GTP -> Formamidopyrimidine nucleoside triphosphate in the cytosol_0. GTP 8 9 hydrolase (EC 3.5.4.16), encoded by Pseudomonas_E_yamanorum_MAG_01__testmultiplegenomes.RAST.CDS.1848.
- H2O + Formamidopyrimidine nucleoside triphosphate <-> Formate + H+ + 2,5-Diaminopyrimidine nucleoside triphosphate in the cytosol_0. formamidopyrimidine nucleoside triphosphate amidohydrolase (EC 3.5.4.16), encoded by Pseudomonas_E_yamanorum_MAG_01__testmultiplegenomes.RAST.CDS.1848.
- 2,5-Diaminopyrimidine nucleoside triphosphate <-> 2,5-Diamino-6-(5'-triphosphoryl-3',4'-trihydroxy-2'-oxopentyl)- amino-4-oxopyrimidine in the cytosol_0. 2 5 Diaminopyrimidine nucleoside triphosphate mutase (EC 3.5.4.16), encoded by Pseudomonas_E_yamanorum_MAG_01__testmultiplegenomes.RAST.CDS.1848.
- 2,5-Diamino-6-(5'-triphosphoryl-3',4'-trihydroxy-2'-oxopentyl)- amino-4-oxopyrimidine -> H2O + 7,8-Dihydroneopterin 3'-triphosphate in the cytosol_0. 2 Amino 4 hydroxy 6 erythro 1 2 3 trihydroxypropyl dihydropteridine triphosphate hydrolase (EC 3.5.4.16), encoded by Pseudomonas_E_yamanorum_MAG_01__testmultiplegenomes.RAST.CDS.1848.
- 3 H2O + 7,8-Dihydroneopterin 3'-triphosphate -> 3 Phosphate + 3 H+ + Dihydroneopterin in the cytosol_0. 2 Amino 4 hydroxy 6 erythro 1 2 3 trihydroxypropyl dihydropteridine triphosphate phosphohydrolase alkaline optimum (EC 3.1.3.1), encoded by Pseudomonas_E_yamanorum_MAG_01__testmultiplegenomes.RAST.CDS.2691.

Subsystem: Folate biosynthesis